Citrate cycle (TCA cycle) in Gardnerella vaginalis
Subsystem of 2702.157 (emmamglass/Gardnerella_Pangenome), a genome-scale metabolic model of Gardnerella vaginalis. It holds 3 reactions and 4 genes.
The model file names no subsystems; reactions are grouped by the subsystem or pathway that their identifiers have in BiGG, VMH, KEGG or MetaCyc, so a group may be only a fragment of its pathway.
The model names genes by KEGG entries, such as ccv:CCV52592_0433. These are probably homologs, not this organism's own genes.

reaction | equation | compartment | EC | gene rule | PMID
Fumarate Hydratase | L-Malate ⇌ H2O + Fumarate | cytosol | 4.2.1.2 | ccv:CCV52592_0433 | -
Complex_II | Succinate + Q ⇌ QH2 + Fumarate | cytosol | 1.3.5.1 | gva:HMPREF0424_0867 or gva:HMPREF0424_0636 | -
Malate Dehydrogenase (Nad) | NAD + L-Malate ⇌ NADH + Oxaloacetate + H+ | cytosol | 1.1.1.299, 1.1.1.37 | gva:HMPREF0424_0584 | -

Genes: ccv:CCV52592_0433, gva:HMPREF0424_0867, gva:HMPREF0424_0636, gva:HMPREF0424_0584